Alcanivorax-pacificus (paromita98/RECONSTRUCTION-OF-GENOME-SCALE-METABOLIC-MODEL): sphingosine and sphingosine-1-phosphate metabolism
Organism: Isoalcanivorax pacificus
63 reactions and 16 genes.

1. 2,5-dioxopentanoate:NADP+ 5-oxidoreductase, EC 1.2.1.3, 1.1.1.70
   H2O + NADP + 2,5-Dioxopentanoate ⇌ 2 H+ + 2-Oxoglutarate + NADPH  (cytosol)
   Genes: NZ_CP004387_1_122227_120842 or NZ_CP004387_1_1313440_1312046 or NZ_CP004387_1_1556292_1557737 or NZ_CP004387_1_1605592_1607118 or NZ_CP004387_1_2084304_2082997 or NZ_CP004387_1_2840648_2839215 or NZ_CP004387_1_773321_771885

2. Acetaldehyde:NAD+ oxidoreductase, EC 1.2.1.5
   H2O + NAD + Acetaldehyde → 2 H+ + NADH + Acetate  (cytosol)
   Genes: NZ_CP004387_1_122227_120842 or NZ_CP004387_1_1313440_1312046 or NZ_CP004387_1_1556280_1557737 or NZ_CP004387_1_1605592_1607118 or NZ_CP004387_1_2084304_2082997 or NZ_CP004387_1_773321_771885

3. 3-aminopropanal:NAD+ oxidoreductase, EC 1.2.1.5
   2 H+ + NADH + beta-Alanine ⇌ H2O + NAD + 3-Aminopropanal  (cytosol)
   Genes: NZ_CP004387_1_122227_120842 or NZ_CP004387_1_1313440_1312046 or NZ_CP004387_1_1556280_1557737 or NZ_CP004387_1_1605592_1607118 or NZ_CP004387_1_2084304_2082997 or NZ_CP004387_1_773321_771885

4. Butanoate:CoA ligase (AMP-forming), EC 6.2.1.3
   ATP + CoA + Butyrate → PPi + H+ + AMP + Butyryl-CoA  (cytosol)

5. hexadecanoyl-CoA:NADP+ trans-2-oxidoreductase, EC 1.3.1.38
   H+ + NADPH + (2E)-Hexadecenoyl-CoA → NADP + Palmitoyl-CoA  (cytosol)
   Genes: NZ_CP004387_1_1494239_1495354 or NZ_CP004387_1_2285485_2286348

6. Palmitate:CoA ligase (AMP-forming), EC 6.2.1.3
   ATP + CoA + Palmitate → PPi + H+ + AMP + Palmitoyl-CoA  (cytosol)

7. D-Glyceraldehyde:NAD+ oxidoreductase, EC 1.2.1.3, 1.1.1.70
   H2O + NAD + D-Glyceraldehyde → 2 H+ + NADH + Glycerate  (cytosol)
   Genes: NZ_CP004387_1_122227_120842 or NZ_CP004387_1_1313440_1312046 or NZ_CP004387_1_1556292_1557737 or NZ_CP004387_1_1605592_1607118 or NZ_CP004387_1_2084304_2082997 or NZ_CP004387_1_773321_771885

8. 4-Aminobutyraldehyde:NAD+ oxidoreductase, EC 1.2.1.3, 1.1.1.70
   H2O + NADP + 4-Aminobutanal → 2 H+ + NADPH + GABA  (cytosol)
   Genes: NZ_CP004387_1_122227_120842 or NZ_CP004387_1_1313440_1312046 or NZ_CP004387_1_1556292_1557737 or NZ_CP004387_1_1605592_1607118 or NZ_CP004387_1_2084304_2082997 or NZ_CP004387_1_773321_771885

9. hexadecanal:NADP+ delta2-oxidoreductase, EC 1.3.1.27
   H+ + NADPH + 2-trans-Hexadecenal → NADP + Hexadecanal  (cytosol)
   Genes: NZ_CP004387_1_2824305_2822905 or NZ_CP004387_1_3077100_3078308 or NZ_CP004387_1_3725672_3723903 or NZ_CP004387_1_909819_911207 or NZ_CP004387_1_979778_978816

10. 4-aminobutanal:NAD+ 1-oxidoreductase, EC 1.2.1.3, 1.1.1.70
   H2O + NAD + 4-Aminobutanal → 2 H+ + NADH + GABA  (cytosol)
   Genes: NZ_CP004387_1_122227_120842 or NZ_CP004387_1_1313440_1312046 or NZ_CP004387_1_1556292_1557737 or NZ_CP004387_1_1605592_1607118 or NZ_CP004387_1_2084304_2082997 or NZ_CP004387_1_773321_771885

11. Indole-3-acetaldehyde:NAD+ oxidoreductase, EC 1.2.1.3, 1.1.1.70
   H2O + NAD + Indoleacetaldehyde ⇌ 2 H+ + NADH + Indoleacetate  (cytosol)
   Genes: NZ_CP004387_1_122227_120842 or NZ_CP004387_1_1313440_1312046 or NZ_CP004387_1_1556292_1557737 or NZ_CP004387_1_1605592_1607118 or NZ_CP004387_1_2084304_2082997 or NZ_CP004387_1_773321_771885

12. 2-Propyn-1-al:NAD+ oxidoreductase, EC 1.2.1.3, 1.1.1.70
   H2O + NAD + 2-Propyn-1-al ⇌ 2 H+ + NADH + Propynoate  (cytosol)
   Genes: NZ_CP004387_1_122227_120842 or NZ_CP004387_1_1313440_1312046 or NZ_CP004387_1_1556292_1557737 or NZ_CP004387_1_1605592_1607118 or NZ_CP004387_1_2084304_2082997 or NZ_CP004387_1_773321_771885

13. D-Glucuronolactone:NAD+ oxidoreductase, EC 1.2.1.3, 1.1.1.70
   2 H2O + NAD + Glucurone → 3 H+ + NADH + D-Glucarate  (cytosol)
   Genes: NZ_CP004387_1_122227_120842 or NZ_CP004387_1_1313440_1312046 or NZ_CP004387_1_1556292_1557737 or NZ_CP004387_1_1605592_1607118 or NZ_CP004387_1_2084304_2082997 or NZ_CP004387_1_773321_771885

14. 4-Trimethylammoniobutanal:NAD+ 1-oxidoreductase, EC 1.2.1.47
   H2O + NAD + 4-Trimethylammoniobutanal ⇌ 2 H+ + NADH + gamma-butyrobetaine  (cytosol)
   Genes: NZ_CP004387_1_122227_120842 or NZ_CP004387_1_1313383_1312028 or NZ_CP004387_1_1556292_1557737 or NZ_CP004387_1_1605592_1607118 or NZ_CP004387_1_2084304_2082997 or NZ_CP004387_1_2840648_2839215 or NZ_CP004387_1_773321_771885

15. 3,4-Dihydroxyphenylacetaldehyde:NAD+ oxidoreductase, EC 1.2.1.5
   H2O + NAD + Protocatechuatealdehyde ⇌ 2 H+ + NADH + Homoprotocatechuate  (cytosol)
   Genes: NZ_CP004387_1_122227_120842 or NZ_CP004387_1_1313440_1312046 or NZ_CP004387_1_1556280_1557737 or NZ_CP004387_1_1605592_1607118 or NZ_CP004387_1_2084304_2082997 or NZ_CP004387_1_773321_771885

16. trans-Oct-2-enoyl-CoA reductase, EC 1.3.1.38
   H+ + NADPH + (2E)-Octenoyl-CoA → NADP + Octanoyl-CoA  (cytosol)
   Genes: NZ_CP004387_1_1494239_1495354 or NZ_CP004387_1_2285485_2286348

17. trans-Dodec-2-enoyl-CoA reductase, EC 1.3.1.38
   H+ + NADPH + (2E)-Dodecenoyl-CoA → NADP + Lauroyl-CoA  (cytosol)
   Genes: NZ_CP004387_1_1494239_1495354 or NZ_CP004387_1_2285485_2286348

18. (S)-Methylmalonate semialdehyde:NAD+ oxidoreductase, EC 1.2.1.3, 1.1.1.70
   H2O + NAD + 3-Oxo-2-methylpropanoate ⇌ 2 H+ + NADH + Methylmalonate  (cytosol)
   Genes: NZ_CP004387_1_122227_120842 or NZ_CP004387_1_1313440_1312046 or NZ_CP004387_1_1556292_1557737 or NZ_CP004387_1_1605592_1607118 or NZ_CP004387_1_2084304_2082997 or NZ_CP004387_1_773321_771885

19. trans-Tetradec-2-enoyl-CoA reductase, EC 1.3.1.38
   H+ + NADPH + (2E)-Tetradecenoyl-CoA → NADP + Myristoyl-CoA  (cytosol)
   Genes: NZ_CP004387_1_1494239_1495354 or NZ_CP004387_1_2285485_2286348

20. Imidazole acetaldehyde:NAD+ oxidoreductase, EC 1.2.1.3, 1.1.1.70
   H2O + NAD + Imidazole acetaldehyde ⇌ 2 H+ + NADH + 4-Imidazoleacetate  (cytosol)
   Genes: NZ_CP004387_1_122227_120842 or NZ_CP004387_1_1313440_1312046 or NZ_CP004387_1_1556292_1557737 or NZ_CP004387_1_1605592_1607118 or NZ_CP004387_1_2084304_2082997 or NZ_CP004387_1_773321_771885

21. 3alpha,7alpha-Dihydroxy-5beta-cholestan-26-al:NAD+ oxidoreductase, EC 1.2.1.3, 1.1.1.70
   H2O + NAD + 3alpha,7alpha-Dihydroxy-5beta-cholestan-26-al ⇌ 2 H+ + NADH + 3alpha,7alpha-Dihydroxy-5beta-cholestanate  (cytosol)
   Genes: NZ_CP004387_1_122227_120842 or NZ_CP004387_1_1313440_1312046 or NZ_CP004387_1_1556292_1557737 or NZ_CP004387_1_1605592_1607118 or NZ_CP004387_1_2084304_2082997 or NZ_CP004387_1_773321_771885

22. trans-Dec-2-enoyl-CoA reductase, EC 1.3.1.38
   H+ + NADPH + (2E)-Decenoyl-CoA → NADP + Decanoyl-CoA  (cytosol)
   Genes: NZ_CP004387_1_1494239_1495354 or NZ_CP004387_1_2285485_2286348

23. 3,4-Dihydroxymandelaldehyde:NAD+ oxidoreductase, EC 1.2.1.5
   H2O + NAD + 3,4-Dihydroxymandelaldehyde ⇌ 2 H+ + NADH + Dihydroxymandelic acid  (cytosol)
   Genes: NZ_CP004387_1_122227_120842 or NZ_CP004387_1_1313440_1312046 or NZ_CP004387_1_1556280_1557737 or NZ_CP004387_1_1605592_1607118 or NZ_CP004387_1_2084304_2082997 or NZ_CP004387_1_773321_771885

24. 3-Methoxy-4-hydroxyphenylglycolaldehyde:NAD+ oxidoreductase, EC 1.2.1.5
   H2O + NAD + 3-Methoxy-4-hydroxyphenylglycolaldehyde ⇌ 2 H+ + NADH + Vanillylmandelic acid  (cytosol)
   Genes: NZ_CP004387_1_122227_120842 or NZ_CP004387_1_1313440_1312046 or NZ_CP004387_1_1556280_1557737 or NZ_CP004387_1_1605592_1607118 or NZ_CP004387_1_2084304_2082997 or NZ_CP004387_1_773321_771885

25. 5-Hydroxyindoleacetaldehyde:NAD+ oxidoreductase, EC 1.2.1.3, 1.1.1.70
   H2O + NAD + 5-Hydroxyindoleacetaldehyde ⇌ 2 H+ + NADH + 5-Hydroxyindoleacetate  (cytosol)
   Genes: NZ_CP004387_1_122227_120842 or NZ_CP004387_1_1313440_1312046 or NZ_CP004387_1_1556292_1557737 or NZ_CP004387_1_1605592_1607118 or NZ_CP004387_1_2084304_2082997 or NZ_CP004387_1_773321_771885

26. N4-Acetylaminobutanal:NAD+ oxidoreductase, EC 1.2.1.3, 1.1.1.70
   H2O + NAD + N4-Acetylaminobutanal ⇌ 2 H+ + NADH + 4-Acetamidobutanoate  (cytosol)
   Genes: NZ_CP004387_1_122227_120842 or NZ_CP004387_1_1313440_1312046 or NZ_CP004387_1_1556292_1557737 or NZ_CP004387_1_1605592_1607118 or NZ_CP004387_1_2084304_2082997 or NZ_CP004387_1_773321_771885

27. Chloroacetaldehyde:NAD+ oxidoreductase, EC 1.2.1.3, 1.1.1.70
   H2O + NAD + 2-Chloroethanal ⇌ 2 H+ + NADH + Chloroacetic acid  (cytosol)
   Genes: NZ_CP004387_1_122227_120842 or NZ_CP004387_1_1313440_1312046 or NZ_CP004387_1_1556292_1557737 or NZ_CP004387_1_1605592_1607118 or NZ_CP004387_1_2084304_2082997 or NZ_CP004387_1_773321_771885

28. Aldehyde:NAD+ oxidoreductase, EC 1.2.1.3, 1.1.1.70
   H2O + NAD + Perillaldehyde ⇌ 2 H+ + NADH + Perillic acid  (cytosol)
   Genes: NZ_CP004387_1_122227_120842 or NZ_CP004387_1_1313440_1312046 or NZ_CP004387_1_1556292_1557737 or NZ_CP004387_1_1605592_1607118 or NZ_CP004387_1_2084304_2082997 or NZ_CP004387_1_773321_771885

29. trans-Hex-2-enoyl-CoA reductase, EC 1.3.1.38
   H+ + NADPH + (2E)-Hexenoyl-CoA → NADP + Hexanoyl-CoA  (cytosol)
   Genes: NZ_CP004387_1_1494239_1495354 or NZ_CP004387_1_2285485_2286348

30. FACOAL140(ISO), EC 6.2.1.3
   ATP + CoA + fa1 → PPi + AMP + fa1coa  (cytosol)

31. FACOAL150(anteiso), EC 6.2.1.3
   ATP + CoA + fa4 → PPi + AMP + fa4coa  (cytosol)

32. FACOAL150(ISO), EC 6.2.1.3
   ATP + CoA + fa3 → PPi + AMP + fa3coa  (cytosol)

33. FACOAL160(ISO), EC 6.2.1.3
   ATP + CoA + fa6 → PPi + AMP + fa6coa  (cytosol)

34. FACOAL170(anteiso), EC 6.2.1.3
   ATP + CoA + fa12 → PPi + AMP + fa12coa  (cytosol)

35. FACOAL170(ISO), EC 6.2.1.3
   ATP + CoA + fa11 → PPi + AMP + fa11coa  (cytosol)

36. acyl-coenzyme A ligase, EC 6.2.1.3
   ATP + CoA + Myristic acid → PPi + H+ + AMP + Myristoyl-CoA  (cytosol)

37. fatty-acid-CoA ligase (decanoate transport via vectoral Co-A coupling), EC 6.2.1.3
   ATP [cytosol] + CoA [cytosol] + H+ [extracellular space] + Decanoate [extracellular space] → PPi [cytosol] + 2 H+ [cytosol] + AMP [cytosol] + Decanoyl-CoA [cytosol]

38. fatty-acid-CoA ligase (dodecanoate transport via vectoral Co-A coupling), EC 6.2.1.3
   ATP [cytosol] + CoA [cytosol] + H+ [extracellular space] + ddca [extracellular space] → PPi [cytosol] + 2 H+ [cytosol] + AMP [cytosol] + Lauroyl-CoA [cytosol]

39. fatty-acid-CoA ligase (tetradecanoate transport via vectoral Co-A coupling), EC 6.2.1.3
   ATP [cytosol] + CoA [cytosol] + H+ [extracellular space] + Myristic acid [extracellular space] → PPi [cytosol] + 2 H+ [cytosol] + AMP [cytosol] + Myristoyl-CoA [cytosol]

40. fatty-acid-CoA ligase (tetradecenoate transport via vectoral Co-A coupling), EC 6.2.1.3
   ATP [cytosol] + CoA [cytosol] + H+ [extracellular space] + tetradecenoate [extracellular space] → PPi [cytosol] + H+ [cytosol] + AMP [cytosol] + Tetradecenoyl-CoA [cytosol]

41. fatty-acid-CoA ligase (hexadecanoate transport via vectoral Co-A coupling), EC 6.2.1.3
   ATP [cytosol] + CoA [cytosol] + H+ [extracellular space] + Palmitate [extracellular space] → PPi [cytosol] + 2 H+ [cytosol] + AMP [cytosol] + Palmitoyl-CoA [cytosol]

42. fatty-acid-CoA ligase (hexadecenoate transport via vectoral Co-A coupling), EC 6.2.1.3
   ATP [cytosol] + CoA [cytosol] + H+ [extracellular space] + hexadecenoate [extracellular space] → PPi [cytosol] + H+ [cytosol] + AMP [cytosol] + Hexadecenoyl-CoA [cytosol]

43. fatty-acid-CoA ligase (octadecanoate transport via vectoral Co-A coupling), EC 6.2.1.3
   ATP [cytosol] + CoA [cytosol] + H+ [extracellular space] + ocdca [extracellular space] → PPi [cytosol] + 2 H+ [cytosol] + AMP [cytosol] + strcoa [cytosol]

44. fatty-acid-CoA ligase (octadecenoate transport via vectoral Co-A coupling), EC 6.2.1.3
   ATP [cytosol] + CoA [cytosol] + H+ [extracellular space] + octadecenoate [extracellular space] → PPi [cytosol] + H+ [cytosol] + AMP [cytosol] + Octadecenoyl-CoA [cytosol]

45. fatty-acid-CoA ligase (hexanoate transport via vectoral Co-A coupling), EC 6.2.1.3
   ATP [cytosol] + CoA [cytosol] + H+ [extracellular space] + Hexanoate [extracellular space] → PPi [cytosol] + 2 H+ [cytosol] + AMP [cytosol] + Hexanoyl-CoA [cytosol]

46. fatty-acid-CoA ligase (octanoate transport via vectoral Co-A coupling), EC 6.2.1.3
   ATP [cytosol] + CoA [cytosol] + H+ [extracellular space] + octanoate [extracellular space] → PPi [cytosol] + 2 H+ [cytosol] + AMP [cytosol] + Octanoyl-CoA [cytosol]

47. fatty-acid--CoA ligase (octadecynoate), EC 6.2.1.3
   ATP + CoA + octadecynoate → PPi + AMP + Octadecynoyl-CoA  (cytosol)

48. acyl-coenzyme A ligase, EC 6.2.1.3
   ATP + CoA + ocdca → PPi + H+ + AMP + strcoa  (cytosol)

49. acyl-coenzyme A ligase, EC 6.2.1.3
   ATP + CoA + ddca → PPi + H+ + AMP + Lauroyl-CoA  (cytosol)

50. fatty-acid--CoA ligase (decanoate), peroxisomal, EC 6.2.1.3
   ATP + CoA + Decanoate → PPi + H+ + AMP + Decanoyl-CoA  (cytosol)

51. 1-octanal dehydrogenase (NAD+), EC 1.2.1.3, 1.1.1.70
   H2O + NAD + octanal ⇌ 2 H+ + NADH + octanoate  (cytosol)
   Genes: NZ_CP004387_1_122227_120842 or NZ_CP004387_1_1313440_1312046 or NZ_CP004387_1_1556292_1557737 or NZ_CP004387_1_1605592_1607118 or NZ_CP004387_1_2084304_2082997 or NZ_CP004387_1_773321_771885

52. octanoyl-CoA ligase, EC 6.2.1.3
   ATP + CoA + octanoate → PPi + H+ + AMP + Octanoyl-CoA  (cytosol)

53. fatty aldehyde dehydrogenase, EC 1.2.1.3, 1.1.1.70
   H2O + NAD + 1-Octanal ⇌ 2 H+ + NADH + octanoate  (cytosol)
   Genes: NZ_CP004387_1_122227_120842 or NZ_CP004387_1_1313440_1312046 or NZ_CP004387_1_1556292_1557737 or NZ_CP004387_1_1605592_1607118 or NZ_CP004387_1_2084304_2082997 or NZ_CP004387_1_773321_771885

54. fatty-acid--CoA ligase (Iso-C16:1), EC 6.2.1.3
   ATP + CoA + Fatty acid (Iso-C16:1) ⇌ PPi + H+ + AMP + Iso-C16:1 CoA  (cytosol)

55. fatty-acid--CoA ligase (anteiso-C17:1), EC 6.2.1.3
   ATP + CoA + Fatty acid (Anteiso-C17:1) ⇌ PPi + H+ + AMP + Anteiso-C17:1 CoA  (cytosol)

56. fatty-acid--CoA ligase (Iso-C17:1), EC 6.2.1.3
   ATP + CoA + Fatty acid (Iso-C17:1) ⇌ PPi + H+ + AMP + Iso-C17:1 CoA  (cytosol)

57. fatty-acid--CoA ligase (Iso-C14:0), EC 6.2.1.3
   ATP + CoA + fa1 → PPi + AMP + Iso-C14:0 CoA  (cytosol)

58. fatty-acid--CoA ligase (anteiso-C15:0), EC 6.2.1.3
   ATP + CoA + fa4 → PPi + AMP + Anteiso-C15:0 CoA  (cytosol)

59. fatty-acid--CoA ligase (Iso-C15:0), EC 6.2.1.3
   ATP + CoA + fa3 → PPi + AMP + Iso-C15:0 CoA  (cytosol)

60. fatty-acid--CoA ligase (Iso-C16:0), EC 6.2.1.3
   ATP + CoA + fa6 → PPi + AMP + Iso-C16:0 CoA  (cytosol)

61. fatty-acid--CoA ligase (Iso-C17:0), EC 6.2.1.3
   ATP + CoA + fa11 → PPi + AMP + Iso-C17:0 CoA  (cytosol)

62. acyl coa transferase (c18:1(c9)), EC 6.2.1.3
   ATP + CoA + Oleate → PPi + H+ + AMP + cis-octadec-9-enoyl-coa  (cytosol)

63. 3-Butyn-1-al:NAD+ oxidoreductase, EC 1.2.1.3, 1.1.1.70
   H2O + NAD + 3-Butyn-1-al ⇌ 2 H+ + NADH + 3-Butynoate  (cytosol)
   Genes: NZ_CP004387_1_122227_120842 or NZ_CP004387_1_1313440_1312046 or NZ_CP004387_1_1556292_1557737 or NZ_CP004387_1_1605592_1607118 or NZ_CP004387_1_2084304_2082997 or NZ_CP004387_1_773321_771885

Genes: NZ_CP004387_1_122227_120842, NZ_CP004387_1_1313440_1312046, NZ_CP004387_1_1556292_1557737, NZ_CP004387_1_1605592_1607118, NZ_CP004387_1_2084304_2082997, NZ_CP004387_1_2840648_2839215, NZ_CP004387_1_773321_771885, NZ_CP004387_1_1556280_1557737, NZ_CP004387_1_1494239_1495354, NZ_CP004387_1_2285485_2286348, NZ_CP004387_1_2824305_2822905, NZ_CP004387_1_3077100_3078308, NZ_CP004387_1_3725672_3723903, NZ_CP004387_1_909819_911207, NZ_CP004387_1_979778_978816, NZ_CP004387_1_1313383_1312028